Phenylalanine, tyrosine and tryptophan biosynthesis - Limosilactobacillus fermentum IFO 3956
KEGG pathway lfe00400
Organism: Limosilactobacillus fermentum IFO 3956 (Prokaryotes > Bacteria > Bacilli > Limosilactobacillus)
Projected from a reference pathway through KEGG orthologs, so not all of it need apply to this organism.
Class: Metabolism > Amino acid metabolism

## Reactions
- Shikimate => Shikimate 3-phosphate. ATP + Shikimate <=> ADP + Shikimate 3-phosphate (R02412, EC 2.7.1.71). Catalysed by shikimate kinase: LAF_1104.
- Shikimate 3-phosphate <=> 5-O-(1-Carboxyvinyl)-3-phosphoshikimate. Phosphoenolpyruvate + Shikimate 3-phosphate <=> Orthophosphate + 5-O-(1-Carboxyvinyl)-3-phosphoshikimate (R03460, EC 2.5.1.19). Catalysed by 3-phosphoshikimate 1-carboxyvinyltransferase: LAF_1106.
- 5-O-(1-Carboxyvinyl)-3-phosphoshikimate => Chorismate. 5-O-(1-Carboxyvinyl)-3-phosphoshikimate <=> Chorismate + Orthophosphate (R01714, EC 4.2.3.5). Catalysed by chorismate synthase: LAF_1108.
- Phenylpyruvate <=> L-Phenylalanine. L-Phenylalanine + 2-Oxoglutarate <=> Phenylpyruvate + L-Glutamate (R00694, EC 2.6.1.9). Catalysed by histidinol-phosphate aminotransferase: LAF_0764.
- Prephenate <=> 3-(4-Hydroxyphenyl)pyruvate. Prephenate + NAD+ <=> 3-(4-Hydroxyphenyl)pyruvate + CO2 + NADH + H+ (R01728, EC 1.3.1.12). Catalysed by prephenate dehydrogenase: LAF_1105.
- 3-(4-Hydroxyphenyl)pyruvate <=> L-Tyrosine. L-Tyrosine + 2-Oxoglutarate <=> 3-(4-Hydroxyphenyl)pyruvate + L-Glutamate (R00734, EC 2.6.1.9). Catalysed by histidinol-phosphate aminotransferase: LAF_0764.
